Peptidoglycan biosynthesis in Streptococcus pyogenes STAB1102
Subsystem of 1437008.3 (emmamglass/PATHGENN), a genome-scale metabolic model of Streptococcus pyogenes STAB1102. It holds 7 reactions and 8 genes.
The model file names no subsystems; reactions are grouped by the subsystem or pathway that their identifiers have in BiGG, VMH, KEGG or MetaCyc, so a group may be only a fragment of its pathway.
The model names genes by KEGG entries, such as spy:SPy_0280. These are probably homologs, not this organism's own genes.

- Bactoprenyl diphosphate + H2O → Undecaprenylphosphate + Phosphate + 2 H+ in the cytosol. Undecaprenyl-diphosphate phosphohydrolase (EC 3.6.1.27), encoded by spy:SPy_0280 or spy:SPy_0374.
- UDPMurAc(oyl-L-Ala-D-gamma-Glu-L-Lys-D-Ala-D-Ala) + Undecaprenylphosphate ⇌ MurAc(oyl-L-Ala-D-gamma-Glu-L-Lys-D-Ala-D-Ala)-diphospho- undecaprenol + UMP in the cytosol. Udpmurac(Oyl-L-Ala-D-Gamma-Glu-L-Lys-D-Ala-D-Ala):Undecaprenyl-Phosphate Phospho-N-Acetylmuramoyl-Pentapeptide-Transferase (EC 2.7.8.13), encoded by spa:M6_Spy1412.
- UDP-N-acetylmuramoyl-L-alanyl-D-glutamyl-6-carboxy-L-lysyl-D-alanyl- D-alanine + Undecaprenylphosphate ⇌ Undecaprenyl-diphospho-N-acetylmuramoyl-L-alanyl-D-glutamyl-meso-2-6-diaminopimeloyl-D-alanyl-D-alanine + UMP in the cytosol. Udp-N-Acetylmuramoyl-L-Alanyl-Gamma-D-Glutamyl-Meso-2,6-Diaminopimeloyl-D-Alanyl-D-Alanine:Undecaprenyl-Phosphate Phospho-N-Acetylmuramoyl-Pentapeptide-Transferase (EC 2.7.8.13), encoded by spa:M6_Spy1412.
- Undecaprenyl-diphospho-N-acetylmuramoyl-L-alanyl-D-glutamyl-meso-2-6-diaminopimeloyl-D-alanyl-D-alanine + UDP-N-acetylglucosamine ⇌ Undecaprenyl-diphospho-N-acetylmuramoyl--N-acetylglucosamine-L-ala-D-glu-meso-2-6-diaminopimeloyl-D-ala-D-ala + UDP in the cytosol. Udp-N-Acetyl-D-Glucosamine:Undecaprenyl-Diphospho-N-Acetylmuramoyl-L-Alanyl-Gamma-D-Glutamyl-Meso-2,6-Diaminopimeloyl-D-Alanyl-D-Alanine 4-Beta-N-Acetylglucosaminlytransferase (EC 2.4.1.227), encoded by spg:SpyM3_1175.
- UDP-N-acetylglucosamine + MurAc(oyl-L-Ala-D-gamma-Glu-L-Lys-D-Ala-D-Ala)-diphospho- undecaprenol ⇌ Undecaprenyl-diphospho-N-acetylmuramoyl-(N-acetylglucosamine)-L-alanyl-gamma-D-glutamyl-L-lysyl-D-alanyl-D-alanine + UDP in the cytosol. Udp-N-Acetyl-D-Glucosamine:N-Acetyl-Alpha-D-Muramyl(Oyl-L-Ala-Gamma-D-Glu-L-Lys-D-Ala-D-Ala)-Diphosphoundecaprenol 4-Beta-N-Acetylglucosaminlytransferase (EC 2.4.1.227), encoded by spg:SpyM3_1175.
- L-Lysine + UDP-N-acetylmuramoyl-L-alanyl-D-glutamate + ATP → UDP-N-acetylmuramoyl-L-alanyl-D-glutamyl-L-lysine + ADP + Phosphate + H+ in the cytosol. Udp-N-Acetylmuramoyl-L-Alanyl-D-Glutamate:L-Lysine Gamma-Ligase (Adp-Forming) (EC 6.3.2.7), encoded by stz:SPYALAB49_000354.
- ATP + Ala-Ala + UDP-N-acetylmuramoyl-L-alanyl-D-glutamyl-L-lysine ⇌ UDP-N-acetylmuramoyl-L-alanyl-D-glutamyl-L-lysyl-D-alanyl-D-alanine + ADP + Phosphate + H+ in the cytosol. Udp-N-Acetylmuramoyl-L-Alanyl-D-Glutamyl-L-Lysine:Alanyl-D-Alanine Ligase (Adp-Forming) (EC 6.3.2.10), encoded by slac:SKTS_14590 or spyh:L897_05750 or halk:CUU95_12670.

Genes: spy:SPy_0280, spy:SPy_0374, stz:SPYALAB49_000354, spa:M6_Spy1412, slac:SKTS_14590, spyh:L897_05750, halk:CUU95_12670, spg:SpyM3_1175